A KEGG organism pathway
Organism: Synechocystis sp. IPPAS B-1465 (Prokaryotes > Bacteria > Cyanobacteriota > Synechocystis)
Projected from a reference pathway through KEGG orthologs, so not all of it need apply to this organism.

## Reactions
  Glucosylceramide => N-Acylsphingosine. Glucosylceramide + H2O <=> D-Glucose + N-Acylsphingosine (R01498, EC 3.2.1.45). Catalysed by non-lysosomal glucosylceramidase: C7I86_05640.
  D-Glucosylsphingosine => Sphingosine. D-Glucosylsphingosine + H2O <=> D-Glucose + Sphingosine (R13178, EC 3.2.1.45). Catalysed by non-lysosomal glucosylceramidase: C7I86_05640.

Name of this pathway: Sphingolipid metabolism - Synechocystis sp. IPPAS B-1465
KEGG pathway syo00600
Class: Metabolism > Lipid metabolism
